bin6.mdl (vicru93/Community-scale-metabolic-modelling-in-AD): Exchange and demand reactions
Organism: an organism or community that the file does not name
89 reactions.

Boundary reactions, extracellular space, both ways: Cl-; 5-Methylthio-D-ribose; Thiamin; Enterobactin; chromate; Amylotriose; Pb; Sulfite; Cu2+; Folate; Mn2+; Nitrite; Co2+; CoA; K+; H2O; Maltohexaose; XAN; Ala-Gln; Putrescine; L-Leucine; Gly-Tyr; gly-asn-L; D-Ribose; gly-asp-L; tungstate; Glycine; Phosphate; Fe2+; O2; PPi; Riboflavin; Gly-Gln; Gly-Cys; Thyminose; met-L-ala-L; Uracil; Tetrathionate; Calomide; Acetaldehyde; H+; n-Butanol; BIOT; Cd2+; H2S; AMP; ala-L-Thr-L; Acetate; gly-glu-L; Molybdate; ala-L-asp-L; L-Methionine S-oxide; Gly-Leu; Spermidine; L-Glutamate; L-Isoleucine; Zn2+; H2; L-Methionine; H2S2O3; L-methionine R-oxide; Gly-Phe; Vitamin B12r; gly-pro-L; Mg; ala-L-glu-L; Ca2+; Maltose; Gly-Met; Na+; L-Valine; D-Methionine; Formate; fe3; L-alanylglycine; Cys-Gly; D-Lactate; CO2; Fe-enterochlin; Vitamin B12; Pyruvate; Ala-Leu; Ala-His; Cbl; Hg2+; NH3.
Boundary reactions, cytosol, leaves the system: Biomass; glycogen(n-1); S-Adenosyl-4-methylthio-2-oxobutanoate.